Generated by homology with MetaCyc database (JunGeng/Microbiota-D3): UDP-N-acetylmuramoyl-pentapeptide biosynthesis I (meso-diaminopimelate containing)
Organism: Parasutterella excrementihominis YIT 11859
8 reactions and 8 genes.

1. glutamate racemase (GLUTRACE-RXN), EC 5.1.1.3
   L-glutamate <=> D-glutamate  (system)
   Genes: WP_008810724.1

2. UDP-N-acetylmuramoylalanine--D-glutamate ligase;UDP-N-acetylmuramoyl-L-alaninemdashD-glutamate ligase (UDP-NACMURALA-GLU-LIG-RXN), EC 6.3.2.9
   ATP + UDP-N-acetyl-alpha-D-muramoyl-L-alanine + D-glutamate => ADP + H+ + phosphate + UDP-N-acetyl-alpha-D-muramoyl-L-alanyl-D-glutamate  (system)
   Genes: murD [WP_008864882.1]

3. UDP-N-acetylmuramoyl-L-alanyl-D-glutamatemdash2,6-diaminopimelate ligase;UDP-N-acetylmuramoyl-L-alanyl-D-glutamate--2,6-diaminopimelate ligase (UDP-NACMURALGLDAPLIG-RXN), EC 6.3.2.13
   ATP + meso-diaminopimelate + UDP-N-acetyl-alpha-D-muramoyl-L-alanyl-D-glutamate => ADP + H+ + phosphate + UDP-N-acetyl-alpha-D-muramoyl-L-alanyl-gamma-D-glutamyl-meso-2,6-diaminopimelate  (system)
   Genes: HMPREF9439_RS10795 [WP_008864884.1]

4. D-alanyl-D-alanine-adding enzyme;UDP-N-acetylmuramoyl-tripeptide--D-alanyl-D-alanine ligase (UDP-NACMURALGLDAPAALIG-RXN), EC 6.3.2.10
   ATP + D-alanyl-D-alanine + UDP-N-acetyl-alpha-D-muramoyl-L-alanyl-gamma-D-glutamyl-meso-2,6-diaminopimelate => ADP + UDP-N-acetyl-alpha-D-muramoyl-L-alanyl-gamma-D-glutamyl-meso-2,6-diaminopimeloyl-D-alanyl-D-alanine + H+ + phosphate  (system)
   Genes: HMPREF9439_RS10790 [WP_008864883.1]

5. D-alanine-D-alanine ligase;D-alaninemdashD-alanine ligase;D-alanine--D-alanine ligase;D-alanine:D-alanine ligase (DALADALALIG-RXN), EC 6.3.2.4
   ATP + 2 D-alanine => ADP + D-alanyl-D-alanine + H+ + phosphate  (system)
   Genes: HMPREF9439_RS10760 [WP_008864879.1]

6. UDP-N-acetylglucosamine 1-carboxyvinyltransferase;UDP-N-acetylglucosamine enolpyruvyl transferase (UDPNACETYLGLUCOSAMENOLPYRTRANS-RXN), EC 2.5.1.7
   phosphoenolpyruvate + UDP-N-acetyl-alpha-D-glucosamine => phosphate + UDP-N-acetyl-alpha-D-glucosamine-enolpyruvate  (system)
   Genes: murA [WP_008810505.1]

7. UDP-N-acetylenolpyruvylglucosamine reductase;UDP-N-acetylenolpyruvoylglucosamine reductase (UDPNACETYLMURAMATEDEHYDROG-RXN), EC 1.3.1.98
   NADPH + H+ + UDP-N-acetyl-alpha-D-glucosamine-enolpyruvate => NADP+ + UDP-N-acetyl-alpha-D-muramate  (system)
   Genes: murB [WP_008864805.1]

8. UDP-N-acetylmuramatemdashL-alanine ligase;UDP-N-acetylmuramate--L-alanine ligase;UDP-N-acetylmuramoyl--L-alanine ligase (UDP-NACMUR-ALA-LIG-RXN), EC 6.3.2.8
   ATP + L-alanine + UDP-N-acetyl-alpha-D-muramate => ADP + UDP-N-acetyl-alpha-D-muramoyl-L-alanine + H+ + phosphate  (system)
   Genes: murC [WP_008864880.1]

Genes: WP_008810724.1, HMPREF9439_RS10760, murB, murA, HMPREF9439_RS10795, HMPREF9439_RS10790, murD, murC